AGORA2 Streptococcus pneumoniae MLV 016: Methionine and cysteine metabolism
Organism: Streptococcus pneumoniae MLV 016
18 reactions and 20 genes.

reaction | equation | compartment | EC | gene rule | PMID
Methyltransferase | 5 Methyltetrahydropteroyltri L glutamate + S-Adenosyl-L-homocysteine + H+ <=> S-Adenosyl-L-methionine + Tetrahydropteroyltri L glutamate | cytosol | 2.1.1.- | SPMLV016_RS11635 | -
S-adenosylhomocysteine nucleosidase reversible | S-Adenosyl-L-homocysteine + H2O <=> Adenine + S-Ribosyl-L-homocysteine | cytosol | 3.2.2.9 | SPMLV016_RS08165 and SPMLV016_RS08165 | -
S-ribosylhomocysteine cleavage enzyme | S-Ribosyl-L-homocysteine => 4,5-dihydroxy-2,3-pentanedione + L-homocysteine | cytosol | 4.4.1.21 | SPMLV016_RS12585 | -
Cystathionine Beta-Synthase | L-homocysteine + L-serine => L-cystathionine + H2O | cytosol | 4.2.1.22 | 453366.3.1134_5.peg | -
cystathionine b-lyase | L-cystathionine + H2O => L-homocysteine + Ammonium + Pyruvate | cytosol | 4.4.1.8 | 453366.3.411_18.peg | -
5 methyltetrahydropteroyltriglutamate homocysteine S methyltransferase | 5 Methyltetrahydropteroyltri L glutamate + L-homocysteine => L-methionine + Tetrahydropteroyltri L glutamate | cytosol | 2.1.1.14 | 453366.3.1547_18.peg | -
Methionine Adenosyltransferase | ATP + H2O + L-methionine => S-Adenosyl-L-methionine + phosphate + Diphosphate | cytosol | 2.5.1.6 | SPMLV016_RS07150 | -
L-methionine-S-oxide reductase, reversible | L-Methionine Sulfoxide + Reduced thioredoxin <=> H2O + L-methionine + Oxidized thioredoxin | cytosol | 1.8.4.13, 1.8.4.14 | SPMLV016_RS08765 or SPMLV016_RS06760 | -
cysteine synthase (Thiosulfate) | O-Acetyl-L-serine + Reduced thioredoxin + thiosulfate(2-) <=> Acetate + L-cysteine + H+ + Sulfite + Oxidized thioredoxin | cytosol | 2.5.1.47 | SPMLV016_RS09875 | -
Cysteine Desulfhydrase | L-cysteine + H2O => Hydrogen sulfide + Ammonium + Pyruvate | cytosol | 4.4.1.1 | SPMLV016_RS06825 | -
O-acetylhomoserine (thiol)-lyase | O-Acetyl-L-homoserine + Hydrogen sulfide => Acetate + H+ + L-homocysteine | cytosol | 2.5.1.49 | 453366.3.2164.peg or 453366.3.2165.peg | -
cysteine synthase | O-Acetyl-L-serine + Hydrogen sulfide => Acetate + L-cysteine + H+ | cytosol | 2.5.1.47 | 453366.3.1134_5.peg | -
O-Acetyl-L-homoserine succinate-lyase (adding cysteine) | O-Acetyl-L-homoserine + L-cysteine => Acetate + L-cystathionine + H+ | cytosol | 2.5.1.48 | 453366.3.374.peg | -
O-succinylhomoserine lyase reversible | L-cysteine + O-Succinyl-L-homoserine <=> L-cystathionine + H+ + Succinate | cytosol | 4.2.99.9 | SPMLV016_RS06670 | -
O-succinylhomoserine lyase (elimination), reversible | H2O + O-Succinyl-L-homoserine <=> 2-Oxobutanoate + H+ + Ammonium + Succinate | cytosol | 4.2.99.9 | SPMLV016_RS06670 | -
homoserine O-succinyltransferase | L-homoserine + Succinyl-CoA => CoA + O-Succinyl-L-homoserine | cytosol | 2.3.1.46 | 453366.3.321.peg | -
Serine acetyltransferase (EC 2.3.1.30) | Acetyl-CoA + L-serine => O-Acetyl-L-serine + CoA | cytosol | 2.3.1.30 | 453366.3.1544_1.peg or 453366.3.2104_3.peg | -
L-Serine Ammonia-Lyase Ec:4.3.1.17 | L-serine => Ammonium + Pyruvate | cytosol | 4.3.1.17 | SPMLV016_RS13905 and SPMLV016_RS13900 | -

Genes: SPMLV016_RS11635, SPMLV016_RS08165, 453366.3.2164.peg, 453366.3.2165.peg, SPMLV016_RS06825, 453366.3.1134_5.peg, SPMLV016_RS09875, 453366.3.411_18.peg, 453366.3.321.peg, SPMLV016_RS07150, 453366.3.374.peg, SPMLV016_RS08765, SPMLV016_RS06760, 453366.3.1547_18.peg, SPMLV016_RS12585, 453366.3.1544_1.peg, 453366.3.2104_3.peg, SPMLV016_RS06670, SPMLV016_RS13905, SPMLV016_RS13900